Fatty Acid  Biosynthesis in Klebsiella pneumoniae strain KP6973
Subsystem of iYL1228 strain model KP6973, a genome-scale metabolic model of Klebsiella pneumoniae strain KP6973. It holds 15 reactions and 3 genes.

- 1,2-Diacyl-sn-glycerol (didodecanoyl, n-C12:0) [periplasm] -> 1,2-Diacyl-sn-glycerol (didodecanoyl, n-C12:0) [cytosol]. 1,2 diacylglycerol transport via flipping (periplasm to cytoplasm, n-C12:0), no gene assigned.
- 1,2-Diacyl-sn-glycerol (ditetradecanoyl, n-C14:0) [periplasm] -> 1,2-Diacyl-sn-glycerol (ditetradecanoyl, n-C14:0) [cytosol]. 1,2 diacylglycerol transport via flipping (periplasm to cytoplasm, n-C14:0), no gene assigned.
- 1,2-Diacyl-sn-glycerol (ditetradec-7-enoyl, n-C14:1) [periplasm] -> 1,2-Diacyl-sn-glycerol (ditetradec-7-enoyl, n-C14:1) [cytosol]. 1,2 diacylglycerol transport via flipping (periplasm to cytoplasm, n-C14:1), no gene assigned.
- 1,2-Diacyl-sn-glycerol (dihexadecanoyl, n-C16:0) [periplasm] -> 1,2-Diacyl-sn-glycerol (dihexadecanoyl, n-C16:0) [cytosol]. 1,2 diacylglycerol transport via flipping (periplasm to cytoplasm, n-C16:0), no gene assigned.
- 1,2-Diacyl-sn-glycerol (dihexadec-9-enoyl, n-C16:1) [periplasm] -> 1,2-Diacyl-sn-glycerol (dihexadec-9-enoyl, n-C16:1) [cytosol]. 1,2 diacylglycerol transport via flipping (periplasm to cytoplasm, n-C16:1), no gene assigned.
- 1,2-Diacyl-sn-glycerol (dioctadecanoyl, n-C18:0) [periplasm] -> 1,2-Diacyl-sn-glycerol (dioctadecanoyl, n-C18:0) [cytosol]. 1,2 diacylglycerol transport via flipping (periplasm to cytoplasm, n-C18:0), no gene assigned.
- 1,2-Diacyl-sn-glycerol (dioctadec-11-enoyl, n-C18:1) [periplasm] -> 1,2-Diacyl-sn-glycerol (dioctadec-11-enoyl, n-C18:1) [cytosol]. 1,2 diacylglycerol transport via flipping (periplasm to cytoplasm, n-C18:1), no gene assigned.
- 2 Acetyl-CoA <-> Acetoacetyl-CoA + CoA in the cytosol. Acetyl-CoA C-acetyltransferase (EC 2.3.1.9), encoded by yqeF [KPN_03268] or KPN_01540 or KPN_02055.
- Cardiolipin (tetradodecanoyl, n-C12:0) + H2O -> H+ + 1,2-didodecanoyl-sn-glycerol 3-phosphate + Phosphatidylglycerol (didodecanoyl, n-C12:0) in the periplasm. Cardiolipin hydrolase (periplasm, n-C12:0), no gene assigned.
- Cardiolipin (tetratetradecanoyl, n-C14:0) + H2O -> H+ + 1,2-ditetradecanoyl-sn-glycerol 3-phosphate + Phosphatidylglycerol (ditetradecanoyl, n-C14:0) in the periplasm. Cardiolipin hydrolase (periplasm, n-C14:0), no gene assigned.
- Cardiolipin (tetratetradec-7-enoyl, n-C14:1) + H2O -> H+ + 1,2-ditetradec-7-enoyl-sn-glycerol 3-phosphate + Phosphatidylglycerol (ditetradec-7-enoyl, n-C14:1) in the periplasm. Cardiolipin hydrolase (periplasm, n-C14:1), no gene assigned.
- Cardiolipin (tetrahexadecanoyl, n-C16:0) + H2O -> H+ + 1,2-dihexadecanoyl-sn-glycerol 3-phosphate + Phosphatidylglycerol (dihexadecanoyl, n-C16:0) in the periplasm. Cardiolipin hydrolase (periplasm, n-C16:0), no gene assigned.
- Cardiolipin (tetrahexadec-9-enoyl, n-C16:1) + H2O -> H+ + 1,2-dihexadec-9-enoyl-sn-glycerol 3-phosphate + Phosphatidylglycerol (dihexadec-9-enoyl, n-C16:1) in the periplasm. Cardiolipin hydrolase (periplasm, n-C16:1), no gene assigned.
- Cardiolipin (tetraoctadecanoyl, n-C18:0) + H2O -> H+ + 1,2-dioctadecanoyl-sn-glycerol 3-phosphate + Phosphatidylglycerol (dioctadecanoyl, n-C18:0) in the periplasm. Cardiolipin hydrolase (periplasm, n-C18:0), no gene assigned.
- Cardiolipin (tetraoctadec-11-enoyl, n-C18:1) + H2O -> H+ + 1,2-dioctadec-11-enoyl-sn-glycerol 3-phosphate + Phosphatidylglycerol (dioctadec-11-enoyl, n-C18:1) in the periplasm. Cardiolipin hydrolase (periplasm, n-C18:1), no gene assigned.